One subsystem of BiGGr 562_15210, a genome-scale metabolic model of Escherichia coli (genome 562.15210): 12 reactions and 14 genes.

- D-glucopyranose 6-phosphate(2-) + NADP(3-) ⇌ 6-O-phosphonato-D-glucono-1,5-lactone(2-) + hydron + NADPH(4-) in the cytosol. glucose 6-phosphate dehydrogenase (EC 1.1.1.363, 1.1.1.49), encoded by BDFIMMFB_02056.
- 6-O-phosphonato-D-glucono-1,5-lactone(2-) + water → 6-phosphonatooxy-D-gluconate + hydron in the cytosol. 6-phosphogluconolactonase (EC 3.1.1.31), encoded by BDFIMMFB_03176.
- 6-phosphonatooxy-D-gluconate → 2-dehydro-3-deoxy-6-phosphonato-D-gluconate(3-) + water in the cytosol. 6-phosphogluconate dehydratase (EC 4.2.1.12), encoded by BDFIMMFB_02057.
- 2-dehydro-3-deoxy-6-phosphonato-D-gluconate(3-) → glyceraldehyde 3-phosphate(2-) + pyruvate in the cytosol. 2-dehydro-3-deoxy-phosphogluconate aldolase (EC 4.1.2.14, 4.1.2.55), encoded by BDFIMMFB_02058.
- glyceraldehyde 3-phosphate(2-) + sedoheptulose 7-phosphate(2-) ⇌ D-erythrose 4-phosphate(2-) + beta-D-fructofuranose 6-phosphate(2-) in the cytosol. transaldolase (EC 2.2.1.2), encoded by BDFIMMFB_03956 or BDFIMMFB_01321.
- sedoheptulose 1,7-bisphosphate(4-) ⇌ glycerone phosphate(2-) + D-erythrose 4-phosphate(2-) in the cytosol. Sedoheptulose 1,7-bisphosphate D-glyceraldehyde-3-phosphate-lyase (EC 4.1.2, 4.1.2.13), encoded by BDFIMMFB_00904.
- D-erythrose 4-phosphate(2-) + D-xylulose 5-phosphate(2-) ⇌ beta-D-fructofuranose 6-phosphate(2-) + glyceraldehyde 3-phosphate(2-) in the cytosol. transketolase (EC 2.2.1.1), encoded by BDFIMMFB_00889 or BDFIMMFB_01320.
- D-ribofuranose 5-phosphate(2-) + D-xylulose 5-phosphate(2-) ⇌ glyceraldehyde 3-phosphate(2-) + sedoheptulose 7-phosphate(2-) in the cytosol. transketolase (EC 2.2.1.1), encoded by BDFIMMFB_00889 or BDFIMMFB_01320.
- ATP(4-) + sedoheptulose 7-phosphate(2-) → ADP(3-) + hydron + sedoheptulose 1,7-bisphosphate(4-) in the cytosol. phosphofructokinase (s7p) (EC 2.7.1, 2.7.1.11), encoded by BDFIMMFB_04489.
- 6-phosphonatooxy-D-gluconate + NADP(3-) → carbon dioxide + NADPH(4-) + D-ribulose 5-phosphate(2-) in the cytosol. phosphogluconate dehydrogenase (EC 1.1.1.351, 1.1.1.44), encoded by BDFIMMFB_01727.
- D-ribulose 5-phosphate(2-) ⇌ D-xylulose 5-phosphate(2-) in the cytosol. ribulose 5-phosphate 3-epimerase (EC 5.1.3.1), encoded by BDFIMMFB_05073.
- D-ribofuranose 5-phosphate(2-) ⇌ D-ribulose 5-phosphate(2-) in the cytosol. ribose-5-phosphate isomerase (EC 5.3.1.6), encoded by BDFIMMFB_00914 or BDFIMMFB_04283.

Subsystem: Pentose Phosphate Pathway